Metabolic pathways - Halorarum halophilum (part 1 of 6)
KEGG pathway halg01100
Organism: Halorarum halophilum (Prokaryotes > Archaea > Methanobacteriota > Halorarum)
Derived from the reference map by orthology, which does not show that the pathway is active here.
Class: Pathway map

Citrate cycle (TCA cycle, Krebs cycle) (module M00009, complete in this genome):
(1) Acetyl-CoA + Oxaloacetate <=> Citrate. Citrate + CoA <=> Acetyl-CoA + H2O + Oxaloacetate (R00351, EC 2.3.3.1, 2.3.3.5). Catalysed by citrate synthase: HUG10_04070, HUG10_17080.
(2) Citrate <=> Isocitrate. Citrate <=> cis-Aconitate + H2O (R01325, EC 4.2.1.3). Catalysed by aconitate hydratase: HUG10_10680. Then: Isocitrate <=> cis-Aconitate + H2O (R01900, EC 4.2.1.3). Catalysed by aconitate hydratase: HUG10_10680. Alternatively: Citrate <=> Isocitrate (R01324, EC 4.2.1.3). Catalysed by aconitate hydratase: HUG10_10680.
(3) Isocitrate <=> 2-Oxoglutarate. Isocitrate + NADP+ <=> Oxalosuccinate + NADPH + H+ (R01899, EC 1.1.1.42). Catalysed by isocitrate dehydrogenase: icd (HUG10_01580). Then: Oxalosuccinate <=> 2-Oxoglutarate + CO2 (R00268, EC 1.1.1.42). Catalysed by isocitrate dehydrogenase: icd. Alternatively: Isocitrate + NADP+ <=> 2-Oxoglutarate + CO2 + NADPH + H+ (R00267, EC 1.1.1.42). Catalysed by isocitrate dehydrogenase: icd.
(4) 2-Oxoglutarate + Enzyme N6-(lipoyl)lysine => [Dihydrolipoyllysine-residue succinyltransferase] S-succinyldihydrolipoyllysine. Reaction R00621 then R03316 or R01700. No gene is listed for this step.
(5) [Dihydrolipoyllysine-residue succinyltransferase] S-succinyldihydrolipoyllysine => Succinyl-CoA + Enzyme N6-(dihydrolipoyl)lysine. Reaction R02570. No gene is listed for this step.
(6) Enzyme N6-(dihydrolipoyl)lysine <=> Enzyme N6-(lipoyl)lysine. Enzyme N6-(dihydrolipoyl)lysine + NAD+ <=> Enzyme N6-(lipoyl)lysine + NADH + H+ (R07618, EC 1.8.1.4). Catalysed by dihydrolipoyl dehydrogenase: lpdA (HUG10_12640), lpdA (HUG10_15105).
* Alternative to steps 4-5: 2-Oxoglutarate <=> Succinyl-CoA. 2 Reduced ferredoxin + Succinyl-CoA + CO2 + 2 H+ <=> 2 Oxidized ferredoxin + 2-Oxoglutarate + CoA (R01197, EC 1.2.7.11, 1.2.7.3). Catalysed by 2-oxoglutarate/2-oxoacid ferredoxin oxidoreductase subunit alpha: HUG10_18045; 2-oxoglutarate/2-oxoacid ferredoxin oxidoreductase subunit beta: HUG10_18040.
(7) Succinyl-CoA <=> Succinate. ATP + Succinate + CoA <=> ADP + Orthophosphate + Succinyl-CoA (R00405, EC 6.2.1.5). Catalysed by succinyl-CoA synthetase alpha subunit: sucD (HUG10_08675); succinyl-CoA synthetase beta subunit: sucC (HUG10_08670).
(8) Succinate <=> Fumarate. Quinone + Succinate <=> Hydroquinone + Fumarate (R02164, EC 1.3.5.1). Catalysed by succinate dehydrogenase flavoprotein subunit: HUG10_04845; succinate dehydrogenase iron-sulfur subunit: HUG10_04850; succinate dehydrogenase cytochrome b subunit: sdhC (HUG10_04860); succinate dehydrogenase membrane anchor subunit: HUG10_04855.
(9) Fumarate <=> (S)-Malate. (S)-Malate <=> Fumarate + H2O (R01082, EC 4.2.1.2). Catalysed by fumarate hydratase, class II: HUG10_04075.
(10) (S)-Malate <=> Oxaloacetate. (S)-Malate + NAD+ <=> Oxaloacetate + NADH + H+ (R00342, EC 1.1.1.37). Catalysed by malate dehydrogenase: HUG10_13200, HUG10_15135.

Valine/isoleucine biosynthesis, pyruvate => valine / 2-oxobutanoate => isoleucine (module M00019, complete in this genome):
(1) Pyruvate <=> (S)-2-Acetolactate. (S)-2-Acetolactate + CO2 <=> 2 Pyruvate (R00226, EC 2.2.1.6). Catalysed by acetolactate synthase I/II/III large subunit: ilvB (HUG10_00360), HUG10_05545, HUG10_07235; acetolactate synthase I/III small subunit: ilvN (HUG10_00355).
(2) (S)-2-Acetolactate <=> 3-Hydroxy-3-methyl-2-oxobutanoic acid (R05071, EC 1.1.1.86). Catalysed by ketol-acid reductoisomerase: ilvC (HUG10_00350).
(3) 3-Hydroxy-3-methyl-2-oxobutanoic acid => (R)-2,3-Dihydroxy-3-methylbutanoate. (R)-2,3-Dihydroxy-3-methylbutanoate + NADP+ <=> 3-Hydroxy-3-methyl-2-oxobutanoic acid + NADPH + H+ (R04440, EC 1.1.1.86). Catalysed by ketol-acid reductoisomerase: ilvC.
* Alternative to steps 2-3: (S)-2-Acetolactate => (R)-2,3-Dihydroxy-3-methylbutanoate. (R)-2,3-Dihydroxy-3-methylbutanoate + NADP+ <=> (S)-2-Acetolactate + NADPH + H+ (R04439, EC 1.1.1.86). Catalysed by ketol-acid reductoisomerase: ilvC.
(4) (R)-2,3-Dihydroxy-3-methylbutanoate <=> 3-Methyl-2-oxobutanoic acid. (R)-2,3-Dihydroxy-3-methylbutanoate <=> 3-Methyl-2-oxobutanoic acid + H2O (R04441, EC 4.2.1.9). Catalysed by dihydroxy-acid dehydratase: ilvD (HUG10_09250).
(5) 3-Methyl-2-oxobutanoic acid <=> L-Valine. L-Valine + 2-Oxoglutarate <=> 3-Methyl-2-oxobutanoic acid + L-Glutamate (R01214, EC 2.6.1.42). Catalysed by branched-chain amino acid aminotransferase: HUG10_13935, HUG10_18220.
(6) New starting compound: 2-Oxobutanoate <=> (S)-2-Aceto-2-hydroxybutanoate. Pyruvate + 2-Oxobutanoate <=> (S)-2-Aceto-2-hydroxybutanoate + CO2 (R08648, EC 2.2.1.6). Catalysed by acetolactate synthase I/II/III large subunit: ilvB, HUG10_05545, HUG10_07235; acetolactate synthase I/III small subunit: ilvN.
(7) (S)-2-Aceto-2-hydroxybutanoate <=> (R)-3-Hydroxy-3-methyl-2-oxopentanoate (R05069, EC 1.1.1.86). Catalysed by ketol-acid reductoisomerase: ilvC.
(8) (R)-3-Hydroxy-3-methyl-2-oxopentanoate => (R)-2,3-Dihydroxy-3-methylpentanoate. (R)-2,3-Dihydroxy-3-methylpentanoate + NADP+ <=> (R)-3-Hydroxy-3-methyl-2-oxopentanoate + NADPH + H+ (R05068, EC 1.1.1.86). Catalysed by ketol-acid reductoisomerase: ilvC.
(9) (R)-2,3-Dihydroxy-3-methylpentanoate <=> (S)-3-Methyl-2-oxopentanoic acid. (R)-2,3-Dihydroxy-3-methylpentanoate <=> (S)-3-Methyl-2-oxopentanoic acid + H2O (R05070, EC 4.2.1.9). Catalysed by dihydroxy-acid dehydratase: ilvD.
(10) (S)-3-Methyl-2-oxopentanoic acid <=> L-Isoleucine. L-Isoleucine + 2-Oxoglutarate <=> (S)-3-Methyl-2-oxopentanoic acid + L-Glutamate (R02199, EC 2.6.1.42). Catalysed by branched-chain amino acid aminotransferase: HUG10_13935, HUG10_18220.

De novo purine biosynthesis, PRPP + glutamine => IMP (module M00048, complete in this genome):
(1) 5-Phospho-alpha-D-ribose 1-diphosphate + L-Glutamine <=> 5-Phosphoribosylamine. 5-Phosphoribosylamine + Diphosphate + L-Glutamate <=> L-Glutamine + 5-Phospho-alpha-D-ribose 1-diphosphate + H2O (R01072, EC 2.4.2.14). Catalysed by amidophosphoribosyltransferase: purF (HUG10_03785).
(2) 5-Phosphoribosylamine <=> 5'-Phosphoribosylglycinamide. ATP + 5-Phosphoribosylamine + Glycine <=> ADP + Orthophosphate + 5'-Phosphoribosylglycinamide (R04144, EC 6.3.4.13). Catalysed by phosphoribosylamine---glycine ligase: HUG10_04195, purD (HUG10_04550).
(3) 5'-Phosphoribosylglycinamide <=> 5'-Phosphoribosyl-N-formylglycinamide. 10-Formyltetrahydrofolate + 5'-Phosphoribosylglycinamide <=> Tetrahydrofolate + 5'-Phosphoribosyl-N-formylglycinamide (R04325, EC 2.1.2.2). Catalysed by phosphoribosylglycinamide/phosphoribosylaminoimidazolecarboxamide formyltransferase: purH (HUG10_02140).
(4) 5'-Phosphoribosyl-N-formylglycinamide <=> 2-(Formamido)-N1-(5'-phosphoribosyl)acetamidine. ATP + 5'-Phosphoribosyl-N-formylglycinamide + L-Glutamine + H2O <=> ADP + Orthophosphate + 2-(Formamido)-N1-(5'-phosphoribosyl)acetamidine + L-Glutamate (R04463, EC 6.3.5.3). Catalysed by phosphoribosylformylglycinamidine synthase subunit PurS: purS (HUG10_09370); phosphoribosylformylglycinamidine synthase subunit PurQ / glutaminase: purQ (HUG10_09365); phosphoribosylformylglycinamidine synthase subunit PurL: purL (HUG10_02450).
(5) 2-(Formamido)-N1-(5'-phosphoribosyl)acetamidine <=> Aminoimidazole ribotide. ATP + 2-(Formamido)-N1-(5'-phosphoribosyl)acetamidine <=> ADP + Orthophosphate + Aminoimidazole ribotide (R04208, EC 6.3.3.1). Catalysed by phosphoribosylformylglycinamidine cyclo-ligase: HUG10_05540.
(6) Aminoimidazole ribotide <=> 5-Carboxyamino-1-(5-phospho-D-ribosyl)imidazole. ATP + Aminoimidazole ribotide + HCO3- <=> ADP + Orthophosphate + 5-Carboxyamino-1-(5-phospho-D-ribosyl)imidazole (R07404, EC 6.3.4.18). Catalysed by 5-(carboxyamino)imidazole ribonucleotide synthase: HUG10_08410.
(7) 5-Carboxyamino-1-(5-phospho-D-ribosyl)imidazole <=> 1-(5-Phospho-D-ribosyl)-5-amino-4-imidazolecarboxylate (R07405, EC 5.4.99.18). Catalysed by 5-(carboxyamino)imidazole ribonucleotide mutase: purE (HUG10_08405).
(8) 1-(5-Phospho-D-ribosyl)-5-amino-4-imidazolecarboxylate <=> 1-(5'-Phosphoribosyl)-5-amino-4-(N-succinocarboxamide)-imidazole. ATP + 1-(5-Phospho-D-ribosyl)-5-amino-4-imidazolecarboxylate + L-Aspartate <=> ADP + Orthophosphate + 1-(5'-Phosphoribosyl)-5-amino-4-(N-succinocarboxamide)-imidazole (R04591, EC 6.3.2.6). Catalysed by phosphoribosylaminoimidazole-succinocarboxamide synthase: HUG10_09380.
(9) 1-(5'-Phosphoribosyl)-5-amino-4-(N-succinocarboxamide)-imidazole <=> 1-(5'-Phosphoribosyl)-5-amino-4-imidazolecarboxamide. 1-(5'-Phosphoribosyl)-5-amino-4-(N-succinocarboxamide)-imidazole <=> Fumarate + 1-(5'-Phosphoribosyl)-5-amino-4-imidazolecarboxamide (R04559, EC 4.3.2.2). Catalysed by adenylosuccinate lyase: purB (HUG10_02135).
(10) 1-(5'-Phosphoribosyl)-5-amino-4-imidazolecarboxamide <=> 1-(5'-Phosphoribosyl)-5-formamido-4-imidazolecarboxamide. 10-Formyltetrahydrofolate + 1-(5'-Phosphoribosyl)-5-amino-4-imidazolecarboxamide <=> Tetrahydrofolate + 1-(5'-Phosphoribosyl)-5-formamido-4-imidazolecarboxamide (R04560, EC 2.1.2.3). Catalysed by phosphoribosylglycinamide/phosphoribosylaminoimidazolecarboxamide formyltransferase: purH.
(11) 1-(5'-Phosphoribosyl)-5-formamido-4-imidazolecarboxamide <=> IMP. IMP + H2O <=> 1-(5'-Phosphoribosyl)-5-formamido-4-imidazolecarboxamide (R01127, EC 3.5.4.10). Catalysed by IMP cyclohydrolase: HUG10_12285.

Histidine biosynthesis, PRPP => histidine (module M00026, complete in this genome):
(1) 5-Phospho-alpha-D-ribose 1-diphosphate <=> 1-(5-Phospho-D-ribosyl)-ATP. 1-(5-Phospho-D-ribosyl)-ATP + Diphosphate <=> ATP + 5-Phospho-alpha-D-ribose 1-diphosphate (R01071, EC 2.4.2.17). Catalysed by ATP phosphoribosyltransferase: HUG10_12445.
(2) 1-(5-Phospho-D-ribosyl)-ATP <=> Phosphoribosyl-AMP. 1-(5-Phospho-D-ribosyl)-ATP + H2O <=> Phosphoribosyl-AMP + Diphosphate (R04035, EC 3.6.1.31). Catalysed by phosphoribosyl-ATP pyrophosphohydrolase: hisE (HUG10_16885).
(3) Phosphoribosyl-AMP <=> 5-(5-Phospho-D-ribosylaminoformimino)-1-(5-phosphoribosyl)-imidazole-4-carboxamide. Phosphoribosyl-AMP + H2O <=> 5-(5-Phospho-D-ribosylaminoformimino)-1-(5-phosphoribosyl)-imidazole-4-carboxamide (R04037, EC 3.5.4.19). Catalysed by phosphoribosyl-AMP cyclohydrolase: hisI (HUG10_12620).
(4) 5-(5-Phospho-D-ribosylaminoformimino)-1-(5-phosphoribosyl)-imidazole-4-carboxamide <=> N-(5'-Phospho-D-1'-ribulosylformimino)-5-amino-1-(5''-phospho-D-ribosyl)-4-imidazolecarboxamide (R04640, EC 5.3.1.16). Catalysed by phosphoribosylformimino-5-aminoimidazole carboxamide ribotide isomerase: HUG10_13105.
(5) N-(5'-Phospho-D-1'-ribulosylformimino)-5-amino-1-(5''-phospho-D-ribosyl)-4-imidazolecarboxamide <=> D-erythro-1-(Imidazol-4-yl)glycerol 3-phosphate. N-(5'-Phospho-D-1'-ribulosylformimino)-5-amino-1-(5''-phospho-D-ribosyl)-4-imidazolecarboxamide + L-Glutamine <=> D-erythro-1-(Imidazol-4-yl)glycerol 3-phosphate + 1-(5'-Phosphoribosyl)-5-amino-4-imidazolecarboxamide + L-Glutamate (R04558, EC 4.3.2.10). Catalysed by imidazole glycerol-phosphate synthase subunit HisF: hisF (HUG10_02470); imidazole glycerol-phosphate synthase subunit HisH: hisH (HUG10_16880).
(6) D-erythro-1-(Imidazol-4-yl)glycerol 3-phosphate <=> 3-(Imidazol-4-yl)-2-oxopropyl phosphate. D-erythro-1-(Imidazol-4-yl)glycerol 3-phosphate <=> 3-(Imidazol-4-yl)-2-oxopropyl phosphate + H2O (R03457, EC 4.2.1.19). Catalysed by imidazoleglycerol-phosphate dehydratase: hisB (HUG10_13115).
(7) 3-(Imidazol-4-yl)-2-oxopropyl phosphate <=> L-Histidinol phosphate. L-Histidinol phosphate + 2-Oxoglutarate <=> 3-(Imidazol-4-yl)-2-oxopropyl phosphate + L-Glutamate (R03243, EC 2.6.1.9). Catalysed by histidinol-phosphate aminotransferase: HUG10_05835.
(8) L-Histidinol phosphate <=> L-Histidinol. L-Histidinol phosphate + H2O <=> L-Histidinol + Orthophosphate (R03013, EC 3.1.3.15). Catalysed by histidinol-phosphatase (PHP family): HUG10_03695.
(9) L-Histidinol <=> L-Histidinal. L-Histidinol + NAD+ <=> L-Histidinal + NADH + H+ (R03012, EC 1.1.1.23). Catalysed by histidinol dehydrogenase: hisD (HUG10_02770).
(10) L-Histidinal <=> L-Histidine. L-Histidinal + H2O + NAD+ <=> L-Histidine + NADH + H+ (R01163, EC 1.1.1.23). Catalysed by histidinol dehydrogenase: hisD.

Gluconeogenesis, oxaloacetate => fructose-6P (module M00003, complete in this genome):
(1) Oxaloacetate <=> Phosphoenolpyruvate. ATP + Oxaloacetate <=> ADP + Phosphoenolpyruvate + CO2 (R00341, EC 4.1.1.49). Catalysed by phosphoenolpyruvate carboxykinase (ATP): HUG10_04005.
(2) Phosphoenolpyruvate <=> 2-Phospho-D-glycerate. 2-Phospho-D-glycerate <=> Phosphoenolpyruvate + H2O (R00658, EC 4.2.1.11). Catalysed by enolase 1/2/3: eno (HUG10_04485), eno (HUG10_15175).
(3) 2-Phospho-D-glycerate <=> 3-Phospho-D-glycerate (R01518, EC 5.4.2.11, 5.4.2.12). Catalysed by 2,3-bisphosphoglycerate-independent phosphoglycerate mutase: HUG10_01170; 2,3-bisphosphoglycerate-dependent phosphoglycerate mutase: HUG10_11550; 2,3-bisphosphoglycerate-independent phosphoglycerate mutase: HUG10_00020.
(4) 3-Phospho-D-glycerate <=> 3-Phospho-D-glyceroyl phosphate. ATP + 3-Phospho-D-glycerate <=> ADP + 3-Phospho-D-glyceroyl phosphate (R01512, EC 2.7.2.3). Catalysed by phosphoglycerate kinase: HUG10_00180.
(5) 3-Phospho-D-glyceroyl phosphate <=> D-Glyceraldehyde 3-phosphate. D-Glyceraldehyde 3-phosphate + Orthophosphate + NAD+ <=> 3-Phospho-D-glyceroyl phosphate + NADH + H+ (R01061, EC 1.2.1.12, 1.2.1.59). Catalysed by glyceraldehyde 3-phosphate dehydrogenase (phosphorylating): gap (HUG10_17575); glyceraldehyde-3-phosphate dehydrogenase (NAD(P)+) (phosphorylating): HUG10_00195. Alternatively: D-Glyceraldehyde 3-phosphate + Orthophosphate + NADP+ <=> 3-Phospho-D-glyceroyl phosphate + NADPH + H+ (R01063, EC 1.2.1.59). Catalysed by glyceraldehyde-3-phosphate dehydrogenase (NAD(P)+) (phosphorylating): HUG10_00195.
(6) D-Glyceraldehyde 3-phosphate <=> Glycerone phosphate (R01015, EC 5.3.1.1). Catalysed by triosephosphate isomerase (TIM): tpiA (HUG10_05870).
(7) Glycerone phosphate + D-Glyceraldehyde 3-phosphate <=> D-Fructose 1,6-bisphosphate. D-Fructose 1,6-bisphosphate <=> Glycerone phosphate + D-Glyceraldehyde 3-phosphate (R01068, EC 4.1.2.13). Catalysed by fructose-bisphosphate aldolase, class I: HUG10_06745; fructose-bisphosphate aldolase / 2-amino-3,7-dideoxy-D-threo-hept-6-ulosonate synthase: HUG10_01095.
(8) D-Fructose 1,6-bisphosphate <=> D-Fructose 6-phosphate. D-Fructose 1,6-bisphosphate + H2O <=> D-Fructose 6-phosphate + Orthophosphate (R00762, EC 3.1.3.11). Catalysed by fructose-1,6-bisphosphatase I: HUG10_06750.

Coenzyme A biosynthesis, archaea, 2-oxoisovalerate => 4-phosphopantoate => CoA (module M00914, complete in this genome):
(1) 3-Methyl-2-oxobutanoic acid <=> 2-Dehydropantoate. 5,10-Methylenetetrahydrofolate + 3-Methyl-2-oxobutanoic acid + H2O <=> Tetrahydrofolate + 2-Dehydropantoate (R01226, EC 2.1.2.11). Catalysed by 3-methyl-2-oxobutanoate hydroxymethyltransferase: panB (HUG10_03280).
(2) 2-Dehydropantoate <=> (R)-Pantoate. (R)-Pantoate + NADP+ <=> 2-Dehydropantoate + NADPH + H+ (R02472, EC 1.1.1.169). Catalysed by 2-dehydropantoate 2-reductase: HUG10_13020.
(3) (R)-Pantoate <=> (R)-4-Phosphopantoate. ATP + (R)-Pantoate <=> ADP + (R)-4-Phosphopantoate (R09378, EC 2.7.1.169). Catalysed by pantoate kinase: HUG10_14890.
(4) (R)-4-Phosphopantoate <=> D-4'-Phosphopantothenate. ATP + (R)-4-Phosphopantoate + beta-Alanine <=> AMP + Diphosphate + D-4'-Phosphopantothenate (R09379, EC 6.3.2.36). Catalysed by 4-phosphopantoate---beta-alanine ligase: HUG10_14905.
(5) D-4'-Phosphopantothenate <=> (R)-4'-Phosphopantothenoyl-L-cysteine. CTP + D-4'-Phosphopantothenate + L-Cysteine <=> CMP + Diphosphate + (R)-4'-Phosphopantothenoyl-L-cysteine (R04231, EC 6.3.2.5). Catalysed by phosphopantothenoylcysteine decarboxylase / phosphopantothenate---cysteine ligase: coaBC (HUG10_02350).
(6) (R)-4'-Phosphopantothenoyl-L-cysteine <=> Pantetheine 4'-phosphate. (R)-4'-Phosphopantothenoyl-L-cysteine <=> Pantetheine 4'-phosphate + CO2 (R03269, EC 4.1.1.36). Catalysed by phosphopantothenoylcysteine decarboxylase / phosphopantothenate---cysteine ligase: coaBC.
(7) Pantetheine 4'-phosphate <=> Dephospho-CoA. ATP + Pantetheine 4'-phosphate <=> Diphosphate + Dephospho-CoA (R03035, EC 2.7.7.3). Catalysed by pantetheine-phosphate adenylyltransferase: HUG10_04650, HUG10_05555.
(8) Dephospho-CoA <=> CoA. GTP + Dephospho-CoA <=> GDP + CoA (R12608, EC 2.7.1.237). Catalysed by GTP-dependent dephospho-CoA kinase: HUG10_10895.

Glyoxylate cycle (module M00012, complete in this genome):
(1) Acetyl-CoA + Oxaloacetate <=> Citrate. Reaction R00351 (HUG10_04070, HUG10_17080), as in step 1 of module M00009.
(2) Citrate <=> cis-Aconitate. Reaction R01325 (HUG10_10680), as in step 2 of module M00009.
(3) cis-Aconitate <=> Isocitrate. Reaction R01900 (HUG10_10680), as in step 2 of module M00009.
(4) Isocitrate <=> Glyoxylate. Isocitrate <=> Succinate + Glyoxylate (R00479, EC 4.1.3.1). Catalysed by isocitrate/methylisocitrate lyase: HUG10_17635.
(5) Acetyl-CoA + Glyoxylate <=> (S)-Malate. L-Malyl-CoA <=> Acetyl-CoA + Glyoxylate (R00473, EC 4.1.3.24). Catalysed by bifunctional (S)-malyl-CoA lyase/thioesterase: HUG10_03375. Then: L-Malyl-CoA + H2O <=> (S)-Malate + CoA (R10612, EC 3.1.2.30). Catalysed by bifunctional (S)-malyl-CoA lyase/thioesterase: HUG10_03375.
(6) (S)-Malate <=> Oxaloacetate. Reaction R00342 (HUG10_13200, HUG10_15135), as in step 10 of module M00009.

C5 isoprenoid biosynthesis, mevalonate pathway, archaea (module M00849, complete in this genome):
(1) Acetyl-CoA <=> Acetoacetyl-CoA. 2 Acetyl-CoA <=> CoA + Acetoacetyl-CoA (R00238, EC 2.3.1.16, 2.3.1.9). Catalysed by acetyl-CoA C-acetyltransferase: HUG10_00115, HUG10_03520, HUG10_08745, HUG10_12540, HUG10_18560; acetyl-CoA acyltransferase: HUG10_11000.
(2) Acetoacetyl-CoA + Acetyl-CoA <=> (S)-3-Hydroxy-3-methylglutaryl-CoA. (S)-3-Hydroxy-3-methylglutaryl-CoA + CoA <=> Acetyl-CoA + H2O + Acetoacetyl-CoA (R01978, EC 2.3.3.10). Catalysed by hydroxymethylglutaryl-CoA synthase: HUG10_01830, HUG10_08740.
(3) (S)-3-Hydroxy-3-methylglutaryl-CoA <=> (R)-Mevalonate. (R)-Mevalonate + CoA + 2 NADP+ <=> (S)-3-Hydroxy-3-methylglutaryl-CoA + 2 NADPH + 2 H+ (R02082, EC 1.1.1.34). Catalysed by hydroxymethylglutaryl-CoA reductase (NADPH): hmgA (HUG10_01610).
(4) (R)-Mevalonate <=> (R)-5-Phosphomevalonate. ATP + (R)-Mevalonate <=> ADP + (R)-5-Phosphomevalonate (R02245, EC 2.7.1.36). Catalysed by mevalonate kinase: mvk (HUG10_04470).
(5) (R)-5-Phosphomevalonate <=> trans-Anhydromevalonate 5-phosphate. Reaction R12894. No gene is listed for this step.
(6) trans-Anhydromevalonate 5-phosphate <=> Isopentenyl phosphate. Reaction R12895. No gene is listed for this step.
* Alternative to steps 5-6: (R)-5-Phosphomevalonate <=> Isopentenyl phosphate. (R)-5-Phosphomevalonate + ATP <=> Isopentenyl phosphate + ADP + Orthophosphate + CO2 (R10561, EC 4.1.1.99). Catalysed by phosphomevalonate decarboxylase: HUG10_06730.
(7) From the product of step 3: (R)-Mevalonate <=> (R)-Mevalonate 3-phosphate. Reaction R10779. No gene is listed for this step.
(8) (R)-Mevalonate 3-phosphate <=> (R)-Mevalonate 3,5-bisphosphate. Reaction R10780. No gene is listed for this step.
(9) (R)-Mevalonate 3,5-bisphosphate <=> Isopentenyl phosphate. Reaction R10781. No gene is listed for this step.
(10) Isopentenyl phosphate <=> Isopentenyl diphosphate. ATP + Isopentenyl phosphate <=> ADP + Isopentenyl diphosphate (R10093, EC 2.7.4.26). Catalysed by isopentenyl phosphate kinase: HUG10_04465.
(11) Isopentenyl diphosphate <=> Dimethylallyl diphosphate (R01123, EC 5.3.3.2). Catalysed by isopentenyl-diphosphate Delta-isomerase: HUG10_09875.

Tryptophan biosynthesis, chorismate => tryptophan (module M00023, complete in this genome):
(1) Chorismate <=> Anthranilate. Chorismate + Ammonia <=> Anthranilate + Pyruvate + H2O (R00985, EC 4.1.3.27). Catalysed by anthranilate synthase component I: trpE (HUG10_09855), HUG10_13945; anthranilate synthase component II: HUG10_09860, HUG10_13940. Alternatively: Chorismate + L-Glutamine <=> Anthranilate + Pyruvate + L-Glutamate (R00986, EC 4.1.3.27). Catalysed by anthranilate synthase component I: trpE, HUG10_13945; anthranilate synthase component II: HUG10_09860, HUG10_13940.
(2) Anthranilate <=> N-(5-Phospho-D-ribosyl)anthranilate. N-(5-Phospho-D-ribosyl)anthranilate + Diphosphate <=> Anthranilate + 5-Phospho-alpha-D-ribose 1-diphosphate (R01073, EC 2.4.2.18). Catalysed by anthranilate phosphoribosyltransferase: HUG10_09630, trpD (HUG10_09845).
(3) N-(5-Phospho-D-ribosyl)anthranilate <=> 1-(2-Carboxyphenylamino)-1-deoxy-D-ribulose 5-phosphate (R03509, EC 5.3.1.24). Catalysed by phosphoribosylanthranilate isomerase: HUG10_09850.
(4) 1-(2-Carboxyphenylamino)-1-deoxy-D-ribulose 5-phosphate <=> Indoleglycerol phosphate. 1-(2-Carboxyphenylamino)-1-deoxy-D-ribulose 5-phosphate <=> Indoleglycerol phosphate + CO2 + H2O (R03508, EC 4.1.1.48). Catalysed by indole-3-glycerol phosphate synthase: HUG10_01080.
(5) Indoleglycerol phosphate <=> L-Tryptophan. L-Serine + Indoleglycerol phosphate <=> L-Tryptophan + D-Glyceraldehyde 3-phosphate + H2O (R02722, EC 4.2.1.20). Catalysed by tryptophan synthase alpha chain: HUG10_01090; tryptophan synthase beta chain: trpB (HUG10_01085).

De novo pyrimidine biosynthesis, glutamine (+ PRPP) => UMP (module M00051, complete in this genome):
(1) L-Glutamine <=> Carbamoyl phosphate. 2 ATP + L-Glutamine + HCO3- + H2O <=> 2 ADP + Orthophosphate + L-Glutamate + Carbamoyl phosphate (R00575, EC 6.3.5.5). Catalysed by carbamoyl-phosphate synthase large subunit: carB (HUG10_01325); carbamoyl-phosphate synthase small subunit: carA (HUG10_09310).
(2) Carbamoyl phosphate <=> N-Carbamoyl-L-aspartate. Carbamoyl phosphate + L-Aspartate <=> Orthophosphate + N-Carbamoyl-L-aspartate (R01397, EC 2.1.3.2). Catalysed by aspartate carbamoyltransferase catalytic subunit: pyrB (HUG10_07785); aspartate carbamoyltransferase regulatory subunit: HUG10_07780.
(3) N-Carbamoyl-L-aspartate <=> (S)-Dihydroorotate. (S)-Dihydroorotate + H2O <=> N-Carbamoyl-L-aspartate (R01993, EC 3.5.2.3). Catalysed by dihydroorotase: HUG10_11295.
(4) (S)-Dihydroorotate <=> Orotate. (S)-Dihydroorotate + Quinone <=> Orotate + Hydroquinone (R01868, EC 1.3.5.2). Catalysed by dihydroorotate dehydrogenase: HUG10_12090.
(5) Orotate + 5-Phospho-alpha-D-ribose 1-diphosphate <=> Orotidine 5'-phosphate. Orotidine 5'-phosphate + Diphosphate <=> Orotate + 5-Phospho-alpha-D-ribose 1-diphosphate (R01870, EC 2.4.2.10). Catalysed by orotate phosphoribosyltransferase: HUG10_18105.
(6) Orotidine 5'-phosphate <=> UMP. Orotidine 5'-phosphate <=> UMP + CO2 (R00965, EC 4.1.1.23). Catalysed by orotidine-5'-phosphate decarboxylase: pyrF (HUG10_00535).

Threonine biosynthesis, aspartate => homoserine => threonine (module M00018, complete in this genome):
(1) L-Aspartate <=> 4-Phospho-L-aspartate. ATP + L-Aspartate <=> ADP + 4-Phospho-L-aspartate (R00480, EC 2.7.2.4). Catalysed by aspartate kinase: HUG10_12250.
(2) 4-Phospho-L-aspartate <=> L-Aspartate 4-semialdehyde. L-Aspartate 4-semialdehyde + Orthophosphate + NADP+ <=> 4-Phospho-L-aspartate + NADPH + H+ (R02291, EC 1.2.1.11). Catalysed by aspartate-semialdehyde dehydrogenase: asd (HUG10_03325).
(3) L-Aspartate 4-semialdehyde <=> L-Homoserine. L-Homoserine + NAD+ <=> L-Aspartate 4-semialdehyde + NADH + H+ (R01773, EC 1.1.1.3). Catalysed by homoserine dehydrogenase: HUG10_15915, HUG10_17245. Alternatively: L-Homoserine + NADP+ <=> L-Aspartate 4-semialdehyde + NADPH + H+ (R01775, EC 1.1.1.3). Catalysed by homoserine dehydrogenase: HUG10_15915, HUG10_17245.
(4) L-Homoserine <=> O-Phospho-L-homoserine. ATP + L-Homoserine <=> ADP + O-Phospho-L-homoserine (R01771, EC 2.7.1.39). Catalysed by homoserine kinase: HUG10_01190.
(5) O-Phospho-L-homoserine <=> L-Threonine. O-Phospho-L-homoserine + H2O <=> L-Threonine + Orthophosphate (R01466, EC 4.2.3.1). Catalysed by threonine synthase: HUG10_01760, HUG10_11195, HUG10_12935, HUG10_16035, thrC (HUG10_16205), HUG10_17870.

F420 biosynthesis, archaea (module M00378, complete in this genome):
(1) 5-Amino-6-(1-D-ribitylamino)uracil <=> 5-Amino-5-(4-hydroxybenzyl)-6-(D-ribitylimino)-5,6-dihydrouracil. 5-Amino-6-(1-D-ribitylamino)uracil + L-Tyrosine + S-Adenosyl-L-methionine <=> 5-Amino-5-(4-hydroxybenzyl)-6-(D-ribitylimino)-5,6-dihydrouracil + Iminoglycine + L-Methionine + 5'-Deoxyadenosine (R12161, EC 2.5.1.147). Catalysed by 5-amino-6-(D-ribitylamino)uracil---L-tyrosine 4-hydroxyphenyl transferase: cofH (HUG10_09405).
(2) 5-Amino-5-(4-hydroxybenzyl)-6-(D-ribitylimino)-5,6-dihydrouracil <=> 7,8-Didemethyl-8-hydroxy-5-deazariboflavin. 5-Amino-5-(4-hydroxybenzyl)-6-(D-ribitylimino)-5,6-dihydrouracil + S-Adenosyl-L-methionine <=> 7,8-Didemethyl-8-hydroxy-5-deazariboflavin + Ammonia + L-Methionine + 5'-Deoxyadenosine (R12162, EC 4.3.1.32). Catalysed by 7,8-didemethyl-8-hydroxy-5-deazariboflavin synthase: cofG (HUG10_08915).
(3) New starting compound: (2S)-2-Phospholactate <=> (2S)-Lactyl-2-diphospho-5'-guanosine. (2S)-2-Phospholactate + GTP <=> (2S)-Lactyl-2-diphospho-5'-guanosine + Diphosphate (R09397, EC 2.7.7.68). Catalysed by 2-phospho-L-lactate/phosphoenolpyruvate guanylyltransferase: cofC (HUG10_08930).
(4) (2S)-Lactyl-2-diphospho-5'-guanosine + 7,8-Didemethyl-8-hydroxy-5-deazariboflavin <=> Coenzyme F420-0. 7,8-Didemethyl-8-hydroxy-5-deazariboflavin + (2S)-Lactyl-2-diphospho-5'-guanosine <=> Coenzyme F420-0 + GMP (R09398, EC 2.7.8.28). Catalysed by LPPG:FO 2-phospho-L-lactate transferase: HUG10_03145.
(5) Coenzyme F420-0 <=> Coenzyme F420-1. Coenzyme F420-0 + GTP + L-Glutamate <=> Coenzyme F420-1 + GDP + Orthophosphate (R09399, EC 6.3.2.31). Catalysed by coenzyme F420-0:L-glutamate ligase / coenzyme F420-1:gamma-L-glutamate ligase: HUG10_11075.
(6) Coenzyme F420-1 <=> Coenzyme F420. Coenzyme F420-1 + GTP + L-Glutamate <=> Coenzyme F420 + GDP + Orthophosphate (R09400, EC 6.3.2.34). Catalysed by coenzyme F420-0:L-glutamate ligase / coenzyme F420-1:gamma-L-glutamate ligase: HUG10_11075.

Semi-phosphorylative Entner-Doudoroff pathway, gluconate => glycerate-3P (module M00308, complete in this genome):
(1) D-Gluconic acid <=> 2-Dehydro-3-deoxy-D-gluconate. D-Gluconic acid <=> 2-Dehydro-3-deoxy-D-gluconate + H2O (R01538, EC 4.2.1.140). Catalysed by gluconate/galactonate dehydratase: HUG10_06105, HUG10_06895, HUG10_06975, HUG10_07030, HUG10_07280, HUG10_11455, HUG10_16095.
(2) 2-Dehydro-3-deoxy-D-gluconate <=> 2-Dehydro-3-deoxy-6-phospho-D-gluconate. ATP + 2-Dehydro-3-deoxy-D-gluconate <=> ADP + 2-Dehydro-3-deoxy-6-phospho-D-gluconate (R01541, EC 2.7.1.45). Catalysed by 2-dehydro-3-deoxygluconokinase: HUG10_17565.
(3) 2-Dehydro-3-deoxy-6-phospho-D-gluconate <=> D-Glyceraldehyde 3-phosphate + Pyruvate (R05605, EC 4.1.2.14, 4.1.2.55). Catalysed by 2-dehydro-3-deoxyphosphogluconate aldolase / (4S)-4-hydroxy-2-oxoglutarate aldolase: eda (HUG10_08500).
(4) D-Glyceraldehyde 3-phosphate <=> 3-Phospho-D-glyceroyl phosphate. Reaction R01061 (gap, HUG10_00195), as in step 5 of module M00003. Alternatively: Reaction R01063 (HUG10_00195), as in step 5 of module M00003.
(5) 3-Phospho-D-glyceroyl phosphate <=> 3-Phospho-D-glycerate. Reaction R01512 (HUG10_00180), as in step 4 of module M00003.

Pentose bisphosphate pathway (nucleoside degradation), archaea, nucleoside/NMP => 3-PGA/glycerone phosphate (module M00968, complete in this genome):
(1) Uridine <=> alpha-D-Ribose 1-phosphate. Uridine + Orthophosphate <=> Uracil + alpha-D-Ribose 1-phosphate (R01876, EC 2.4.2.3). Catalysed by uridine phosphorylase: HUG10_05400.
(2) New starting compound: Guanosine <=> alpha-D-Ribose 1-phosphate. Guanosine + Orthophosphate <=> Guanine + alpha-D-Ribose 1-phosphate (R02147, EC 2.4.2.15). Catalysed by guanosine phosphorylase: HUG10_01645.
(3) alpha-D-Ribose 1-phosphate <=> D-Ribose 1,5-bisphosphate. alpha-D-Ribose 1-phosphate + ATP <=> D-Ribose 1,5-bisphosphate + ADP (R13089, EC 2.7.1.239). Catalysed by alpha-D-ribose-1-phosphate 5-kinase (ATP): HUG10_03095.
(4) New starting compound: AMP <=> D-Ribose 1,5-bisphosphate. Reaction R10836. No gene is listed for this step.
(5) New starting compound: CMP <=> D-Ribose 1,5-bisphosphate. Reaction R10837. No gene is listed for this step.
(6) New starting compound: UMP <=> D-Ribose 1,5-bisphosphate. Reaction R10838. No gene is listed for this step.
(7) D-Ribose 1,5-bisphosphate <=> D-Ribulose 1,5-bisphosphate (R10555, EC 5.3.1.29). Catalysed by ribose 1,5-bisphosphate isomerase: HUG10_03090.
(8) D-Ribulose 1,5-bisphosphate <=> 3-Phospho-D-glycerate. Reaction R03140. No gene is listed for this step.
(9) From the product of step 7: D-Ribulose 1,5-bisphosphate <=> D-Ribulose 1-phosphate. D-Ribulose 1,5-bisphosphate + H2O <=> D-Ribulose 1-phosphate + Orthophosphate (R13090, EC 3.1.3.109). Catalysed by ribulose-1,5-bisphosphate 5-phosphatase: HUG10_17300.
(10) D-Ribulose 1-phosphate <=> Glycerone phosphate. D-Ribulose 1-phosphate <=> Glycerone phosphate + Glycolaldehyde (R12696, EC 4.1.2.-). Catalysed by ribulose 1-phosphate aldolase: HUG10_17305.

Bacterioruberin biosynthesis, archaea, lycopene => bacterioruberin (module M01041, complete in this genome):
(1) Lycopene <=> Dihydroisopentenyldehydrorhodopin. Dimethylallyl diphosphate + Lycopene + H2O <=> Dihydroisopentenyldehydrorhodopin + Diphosphate (R12285, EC 2.5.1.150). Catalysed by lycopene elongase/hydratase (dihydrobisanhydrobacterioruberin-forming): HUG10_00790.
(2) Dihydroisopentenyldehydrorhodopin <=> Isopentenyldehydrorhodopin. Dihydroisopentenyldehydrorhodopin + Acceptor <=> Isopentenyldehydrorhodopin + Reduced acceptor (R12708, EC 1.3.99.37). Catalysed by 1-hydroxy-2-isopentenylcarotenoid 3,4-desaturase: crtI (HUG10_00795).
(3) Isopentenyldehydrorhodopin <=> Dihydrobisanhydrobacterioruberin. Dimethylallyl diphosphate + Isopentenyldehydrorhodopin + H2O <=> Dihydrobisanhydrobacterioruberin + Diphosphate (R12286, EC 2.5.1.150). Catalysed by lycopene elongase/hydratase (dihydrobisanhydrobacterioruberin-forming): HUG10_00790.
